Pathway: Metabolic pathways - Terriglobus saanensis (part 3 of 7)
KEGG pathway tsa01100
Organism: Terriglobus saanensis (Prokaryotes > Bacteria > Acidobacteriota > Terriglobus)
Genes are placed on KEGG's reference pathway by orthology. The organism may not use every step.

Methionine biosynthesis, aspartate => homoserine => methionine (module M00017, partly present)
9. L-Homocysteine <=> L-Methionine. 5-Methyltetrahydrofolate + L-Homocysteine <=> Tetrahydrofolate + L-Methionine (R00946, EC 2.1.1.13). Catalysed by 5-methyltetrahydrofolate--homocysteine methyltransferase: AciPR4_2089, AciPR4_2090; methionine synthase / methylenetetrahydrofolate reductase (NADH): AciPR4_1320. Alternatively: 5-Methyltetrahydropteroyltri-L-glutamate + L-Homocysteine <=> Tetrahydropteroyltri-L-glutamate + L-Methionine (R04405, EC 2.1.1.14). Catalysed by 5-methyltetrahydropteroyltriglutamate--homocysteine methyltransferase: AciPR4_1375.

Heme biosynthesis, plants and bacteria, glutamate => heme (module M00121, partly present)
1. L-Glutamate <=> L-Glutamyl-tRNA(Glu). tRNA(Glu) + L-Glutamate + ATP <=> L-Glutamyl-tRNA(Glu) + Diphosphate + AMP (R05578, EC 6.1.1.17). Catalysed by glutamyl-tRNA synthetase: AciPR4_0669.
2. L-Glutamyl-tRNA(Glu) <=> (S)-4-Amino-5-oxopentanoate. L-Glutamyl-tRNA(Glu) + NADPH + H+ <=> (S)-4-Amino-5-oxopentanoate + tRNA(Glu) + NADP+ (R04109, EC 1.2.1.70). Catalysed by glutamyl-tRNA reductase: AciPR4_1112.
3. (S)-4-Amino-5-oxopentanoate <=> 5-Aminolevulinate. 5-Aminolevulinate <=> (S)-4-Amino-5-oxopentanoate (R02272, EC 5.4.3.8). Catalysed by glutamate-1-semialdehyde 2,1-aminomutase: AciPR4_0506.
4. 5-Aminolevulinate <=> Porphobilinogen. 2 5-Aminolevulinate <=> Porphobilinogen + 2 H2O (R00036, EC 4.2.1.24). Catalysed by porphobilinogen synthase: AciPR4_0007.
5. Porphobilinogen <=> Hydroxymethylbilane. 4 Porphobilinogen + H2O <=> Hydroxymethylbilane + 4 Ammonia (R00084, EC 2.5.1.61). Catalysed by hydroxymethylbilane synthase: AciPR4_1113.
6. Hydroxymethylbilane <=> Uroporphyrinogen III. Hydroxymethylbilane <=> Uroporphyrinogen III + H2O (R03165, EC 4.2.1.75). Catalysed by uroporphyrinogen-III synthase: AciPR4_1114.
7. Uroporphyrinogen III <=> Coproporphyrinogen III. Uroporphyrinogen III <=> Coproporphyrinogen III + 4 CO2 (R03197, EC 4.1.1.37). Catalysed by uroporphyrinogen decarboxylase: AciPR4_3786.
8. Coproporphyrinogen III <=> Protoporphyrinogen IX. Reaction R03220 or R06895. No gene is listed for this step.
9. Protoporphyrinogen IX <=> Protoporphyrin. Protoporphyrinogen IX + 3 Oxygen <=> Protoporphyrin + 3 Hydrogen peroxide (R03222, EC 1.3.3.4). Catalysed by protoporphyrinogen/coproporphyrinogen III oxidase: AciPR4_3784.
10. Protoporphyrin <=> Heme. Protoporphyrin + Fe2+ <=> Heme + 2 H+ (R00310, EC 4.98.1.1). Catalysed by protoporphyrin/coproporphyrin ferrochelatase: AciPR4_3785.

Riboflavin biosynthesis, plants and bacteria, GTP => riboflavin/FMN/FAD (module M00125, partly present)
1. GTP <=> 2,5-Diamino-6-(5-phospho-D-ribosylamino)pyrimidin-4(3H)-one. GTP + 4 H2O <=> Formate + 2,5-Diamino-6-(5-phospho-D-ribosylamino)pyrimidin-4(3H)-one + 2 Orthophosphate (R00425, EC 3.5.4.25). Catalysed by GTP cyclohydrolase II: AciPR4_2449, AciPR4_2622; 3,4-dihydroxy 2-butanone 4-phosphate synthase / GTP cyclohydrolase II: AciPR4_1968, AciPR4_2614.
2. 2,5-Diamino-6-(5-phospho-D-ribosylamino)pyrimidin-4(3H)-one <=> 5-Amino-6-(5'-phosphoribosylamino)uracil. 2,5-Diamino-6-(5-phospho-D-ribosylamino)pyrimidin-4(3H)-one + H2O <=> 5-Amino-6-(5'-phosphoribosylamino)uracil + Ammonia (R03459, EC 3.5.4.26). Catalysed by diaminohydroxyphosphoribosylaminopyrimidine deaminase / 5-amino-6-(5-phosphoribosylamino)uracil reductase: AciPR4_3142.
3. 5-Amino-6-(5'-phosphoribosylamino)uracil <=> 5-Amino-6-(5'-phospho-D-ribitylamino)uracil. 5-Amino-6-(5'-phospho-D-ribitylamino)uracil + NADP+ <=> 5-Amino-6-(5'-phosphoribosylamino)uracil + NADPH + H+ (R03458, EC 1.1.1.193). Catalysed by diaminohydroxyphosphoribosylaminopyrimidine deaminase / 5-amino-6-(5-phosphoribosylamino)uracil reductase: AciPR4_3142.
4. 5-Amino-6-(5'-phospho-D-ribitylamino)uracil <=> 5-Amino-6-(1-D-ribitylamino)uracil. Reaction R07280. No gene is listed for this step.
5. New starting compound: D-Ribulose 5-phosphate <=> L-3,4-Dihydroxybutan-2-one 4-phosphate. D-Ribulose 5-phosphate <=> L-3,4-Dihydroxybutan-2-one 4-phosphate + Formate (R07281, EC 4.1.99.12). Catalysed by 3,4-dihydroxy 2-butanone 4-phosphate synthase / GTP cyclohydrolase II: AciPR4_1968, AciPR4_2614.
6. 5-Amino-6-(1-D-ribitylamino)uracil + L-3,4-Dihydroxybutan-2-one 4-phosphate <=> 6,7-Dimethyl-8-(D-ribityl)lumazine. 5-Amino-6-(1-D-ribitylamino)uracil + L-3,4-Dihydroxybutan-2-one 4-phosphate <=> 6,7-Dimethyl-8-(D-ribityl)lumazine + 2 H2O + Orthophosphate (R04457, EC 2.5.1.78). Catalysed by 6,7-dimethyl-8-ribityllumazine synthase: AciPR4_0557.
7. 6,7-Dimethyl-8-(D-ribityl)lumazine <=> Riboflavin. 2 6,7-Dimethyl-8-(D-ribityl)lumazine <=> Riboflavin + 5-Amino-6-(1-D-ribitylamino)uracil (R00066, EC 2.5.1.9). Catalysed by riboflavin synthase: AciPR4_3143.
8. Riboflavin <=> FMN. ATP + Riboflavin <=> ADP + FMN (R00549, EC 2.7.1.26). Catalysed by riboflavin kinase / FMN adenylyltransferase: AciPR4_0706.
9. FMN <=> FAD. ATP + FMN <=> Diphosphate + FAD (R00161, EC 2.7.7.2). Catalysed by riboflavin kinase / FMN adenylyltransferase: AciPR4_0706.

Histidine biosynthesis, PRPP => histidine (module M00026, partly present)
1. 5-Phospho-alpha-D-ribose 1-diphosphate <=> 1-(5-Phospho-D-ribosyl)-ATP. 1-(5-Phospho-D-ribosyl)-ATP + Diphosphate <=> ATP + 5-Phospho-alpha-D-ribose 1-diphosphate (R01071, EC 2.4.2.17). Catalysed by ATP phosphoribosyltransferase: AciPR4_3062.
2. 1-(5-Phospho-D-ribosyl)-ATP <=> Phosphoribosyl-AMP. Reaction R04035. No gene is listed for this step.
3. Phosphoribosyl-AMP <=> 5-(5-Phospho-D-ribosylaminoformimino)-1-(5-phosphoribosyl)-imidazole-4-carboxamide. Phosphoribosyl-AMP + H2O <=> 5-(5-Phospho-D-ribosylaminoformimino)-1-(5-phosphoribosyl)-imidazole-4-carboxamide (R04037, EC 3.5.4.19). Catalysed by phosphoribosyl-AMP cyclohydrolase: AciPR4_3061.
4. 5-(5-Phospho-D-ribosylaminoformimino)-1-(5-phosphoribosyl)-imidazole-4-carboxamide <=> N-(5'-Phospho-D-1'-ribulosylformimino)-5-amino-1-(5''-phospho-D-ribosyl)-4-imidazolecarboxamide (R04640, EC 5.3.1.16). Catalysed by phosphoribosylformimino-5-aminoimidazole carboxamide ribotide isomerase: AciPR4_3068.
5. N-(5'-Phospho-D-1'-ribulosylformimino)-5-amino-1-(5''-phospho-D-ribosyl)-4-imidazolecarboxamide <=> D-erythro-1-(Imidazol-4-yl)glycerol 3-phosphate. N-(5'-Phospho-D-1'-ribulosylformimino)-5-amino-1-(5''-phospho-D-ribosyl)-4-imidazolecarboxamide + L-Glutamine <=> D-erythro-1-(Imidazol-4-yl)glycerol 3-phosphate + 1-(5'-Phosphoribosyl)-5-amino-4-imidazolecarboxamide + L-Glutamate (R04558, EC 4.3.2.10). Catalysed by imidazole glycerol-phosphate synthase subunit HisF: AciPR4_3067; imidazole glycerol-phosphate synthase subunit HisH: AciPR4_3066.
6. D-erythro-1-(Imidazol-4-yl)glycerol 3-phosphate <=> 3-(Imidazol-4-yl)-2-oxopropyl phosphate. D-erythro-1-(Imidazol-4-yl)glycerol 3-phosphate <=> 3-(Imidazol-4-yl)-2-oxopropyl phosphate + H2O (R03457, EC 4.2.1.19). Catalysed by imidazoleglycerol-phosphate dehydratase: AciPR4_3065.
7. 3-(Imidazol-4-yl)-2-oxopropyl phosphate <=> L-Histidinol phosphate. L-Histidinol phosphate + 2-Oxoglutarate <=> 3-(Imidazol-4-yl)-2-oxopropyl phosphate + L-Glutamate (R03243, EC 2.6.1.9). Catalysed by histidinol-phosphate aminotransferase: AciPR4_0470, AciPR4_2126, AciPR4_3064.
8. L-Histidinol phosphate <=> L-Histidinol. Reaction R03013. No gene is listed for this step.
9. L-Histidinol <=> L-Histidinal. L-Histidinol + NAD+ <=> L-Histidinal + NADH + H+ (R03012, EC 1.1.1.23). Catalysed by histidinol dehydrogenase: AciPR4_3063.
10. L-Histidinal <=> L-Histidine. L-Histidinal + H2O + NAD+ <=> L-Histidine + NADH + H+ (R01163, EC 1.1.1.23). Catalysed by histidinol dehydrogenase: AciPR4_3063.

KDO2-lipid A biosynthesis, Raetz pathway, LpxL-LpxM type (module M00060, partly present)
1. UDP-N-acetyl-alpha-D-glucosamine <=> UDP-3-O-(3-hydroxytetradecanoyl)-N-acetylglucosamine. (3R)-3-Hydroxytetradecanoyl-[acyl-carrier protein] + UDP-N-acetyl-alpha-D-glucosamine <=> Acyl-carrier protein + UDP-3-O-(3-hydroxytetradecanoyl)-N-acetylglucosamine (R04567, EC 2.3.1.129). Catalysed by UDP-N-acetylglucosamine acyltransferase: AciPR4_3683.
2. UDP-3-O-(3-hydroxytetradecanoyl)-N-acetylglucosamine <=> UDP-3-O-(3-hydroxytetradecanoyl)-D-glucosamine. UDP-3-O-(3-hydroxytetradecanoyl)-N-acetylglucosamine + H2O <=> UDP-3-O-(3-hydroxytetradecanoyl)-D-glucosamine + Acetate (R04587, EC 3.5.1.108). Catalysed by UDP-3-O-[3-hydroxymyristoyl] N-acetylglucosamine deacetylase: AciPR4_4019.
3. UDP-3-O-(3-hydroxytetradecanoyl)-D-glucosamine <=> UDP-2,3-bis(3-hydroxytetradecanoyl)glucosamine. UDP-3-O-(3-hydroxytetradecanoyl)-D-glucosamine + (3R)-3-Hydroxytetradecanoyl-[acyl-carrier protein] <=> UDP-2,3-bis(3-hydroxytetradecanoyl)glucosamine + Acyl-carrier protein (R04550, EC 2.3.1.191). Catalysed by UDP-3-O-[3-hydroxymyristoyl] glucosamine N-acyltransferase: AciPR4_1317, AciPR4_1934.
4. UDP-2,3-bis(3-hydroxytetradecanoyl)glucosamine <=> Lipid X. UDP-2,3-bis(3-hydroxytetradecanoyl)glucosamine + H2O <=> UMP + Lipid X (R04549, EC 3.6.1.54). Catalysed by UDP-2,3-diacylglucosamine hydrolase: AciPR4_3680.
5. UDP-2,3-bis(3-hydroxytetradecanoyl)glucosamine + Lipid X <=> Lipid A disaccharide. UDP-2,3-bis(3-hydroxytetradecanoyl)glucosamine + Lipid X <=> UDP + Lipid A disaccharide (R04606, EC 2.4.1.182). Catalysed by lipid-A-disaccharide synthase: AciPR4_2208.
6. Lipid A disaccharide <=> 2,3,2'3'-Tetrakis(3-hydroxytetradecanoyl)-D-glucosaminyl-1,6-beta-D-glucosamine 1,4'-bisphosphate. ATP + Lipid A disaccharide <=> ADP + 2,3,2'3'-Tetrakis(3-hydroxytetradecanoyl)-D-glucosaminyl-1,6-beta-D-glucosamine 1,4'-bisphosphate (R04657, EC 2.7.1.130). Catalysed by tetraacyldisaccharide 4'-kinase: AciPR4_3803.
7. 2,3,2'3'-Tetrakis(3-hydroxytetradecanoyl)-D-glucosaminyl-1,6-beta-D-glucosamine 1,4'-bisphosphate <=> 3-Deoxy-D-manno-octulosonyl-lipid IV(A). 2,3,2'3'-Tetrakis(3-hydroxytetradecanoyl)-D-glucosaminyl-1,6-beta-D-glucosamine 1,4'-bisphosphate + CMP-3-deoxy-D-manno-octulosonate <=> 3-Deoxy-D-manno-octulosonyl-lipid IV(A) + CMP (R04658, EC 2.4.99.12). Catalysed by 3-deoxy-D-manno-octulosonic-acid transferase: AciPR4_3804.
8. 3-Deoxy-D-manno-octulosonyl-lipid IV(A) <=> KDO2-lipid IVA. 3-Deoxy-D-manno-octulosonyl-lipid IV(A) + CMP-3-deoxy-D-manno-octulosonate <=> KDO2-lipid IVA + CMP (R05074, EC 2.4.99.13). Catalysed by 3-deoxy-D-manno-octulosonic-acid transferase: AciPR4_3804.
9. KDO2-lipid IVA <=> Lauroyl-KDO2-lipid IV(A). Reaction R05146. No gene is listed for this step.
10. Lauroyl-KDO2-lipid IV(A) <=> KDO2-lipid A. Reaction R05075. No gene is listed for this step.

Gluconeogenesis, oxaloacetate => fructose-6P (module M00003, partly present)
1. Oxaloacetate <=> Phosphoenolpyruvate. GTP + Oxaloacetate <=> GDP + Phosphoenolpyruvate + CO2 (R00431, EC 4.1.1.32). Catalysed by phosphoenolpyruvate carboxykinase (GTP): AciPR4_0804. Alternatively: ITP + Oxaloacetate <=> IDP + Phosphoenolpyruvate + CO2 (R00726, EC 4.1.1.32). Catalysed by phosphoenolpyruvate carboxykinase (GTP): AciPR4_0804.
2. Phosphoenolpyruvate <=> 2-Phospho-D-glycerate. Reaction R00658 (AciPR4_1499), as in step 5 of module M00002.
3. 2-Phospho-D-glycerate <=> 3-Phospho-D-glycerate. Reaction R01518 (AciPR4_1500), as in step 4 of module M00002.
4. 3-Phospho-D-glycerate <=> 3-Phospho-D-glyceroyl phosphate. Reaction R01512 (AciPR4_1349), as in step 3 of module M00002.
5. 3-Phospho-D-glyceroyl phosphate <=> D-Glyceraldehyde 3-phosphate. Reaction R01061 (AciPR4_1351), as in step 2 of module M00002.
6. D-Glyceraldehyde 3-phosphate <=> Glycerone phosphate. Reaction R01015 (AciPR4_1348), as in step 1 of module M00002.
7. Glycerone phosphate + D-Glyceraldehyde 3-phosphate <=> D-Fructose 1,6-bisphosphate. Reaction R01068. No gene is listed for this step.
8. D-Fructose 1,6-bisphosphate <=> D-Fructose 6-phosphate. D-Fructose 1,6-bisphosphate + H2O <=> D-Fructose 6-phosphate + Orthophosphate (R00762, EC 3.1.3.11). Catalysed by fructose-1,6-bisphosphatase I: AciPR4_0559.

C5 isoprenoid biosynthesis, non-mevalonate pathway (module M00096, partly present)
1. D-Glyceraldehyde 3-phosphate + Pyruvate <=> 1-Deoxy-D-xylulose 5-phosphate. Pyruvate + D-Glyceraldehyde 3-phosphate <=> 1-Deoxy-D-xylulose 5-phosphate + CO2 (R05636, EC 2.2.1.7). Catalysed by 1-deoxy-D-xylulose-5-phosphate synthase: AciPR4_1151.
2. 1-Deoxy-D-xylulose 5-phosphate <=> 2-C-Methyl-D-erythritol 4-phosphate. 2-C-Methyl-D-erythritol 4-phosphate + NADP+ <=> 1-Deoxy-D-xylulose 5-phosphate + NADPH + H+ (R05688, EC 1.1.1.267). Catalysed by 1-deoxy-D-xylulose-5-phosphate reductoisomerase: AciPR4_2975.
3. 2-C-Methyl-D-erythritol 4-phosphate <=> 4-(Cytidine 5'-diphospho)-2-C-methyl-D-erythritol. 2-C-Methyl-D-erythritol 4-phosphate + CTP <=> 4-(Cytidine 5'-diphospho)-2-C-methyl-D-erythritol + Diphosphate (R05633, EC 2.7.7.60). Catalysed by 2-C-methyl-D-erythritol 4-phosphate cytidylyltransferase: AciPR4_0673.
4. 4-(Cytidine 5'-diphospho)-2-C-methyl-D-erythritol <=> 2-Phospho-4-(cytidine 5'-diphospho)-2-C-methyl-D-erythritol. 4-(Cytidine 5'-diphospho)-2-C-methyl-D-erythritol + ATP <=> 2-Phospho-4-(cytidine 5'-diphospho)-2-C-methyl-D-erythritol + ADP (R05634, EC 2.7.1.148). Catalysed by 4-diphosphocytidyl-2-C-methyl-D-erythritol kinase: AciPR4_3948.
5. 2-Phospho-4-(cytidine 5'-diphospho)-2-C-methyl-D-erythritol <=> 2-C-Methyl-D-erythritol 2,4-cyclodiphosphate. 2-Phospho-4-(cytidine 5'-diphospho)-2-C-methyl-D-erythritol <=> 2-C-Methyl-D-erythritol 2,4-cyclodiphosphate + CMP (R05637, EC 4.6.1.12). Catalysed by 2-C-methyl-D-erythritol 2,4-cyclodiphosphate synthase: AciPR4_0672.
6. 2-C-Methyl-D-erythritol 2,4-cyclodiphosphate <=> 1-Hydroxy-2-methyl-2-butenyl 4-diphosphate. 2-C-Methyl-D-erythritol 2,4-cyclodiphosphate + 2 Reduced ferredoxin <=> 1-Hydroxy-2-methyl-2-butenyl 4-diphosphate + H2O + 2 Oxidized ferredoxin (R08689, EC 1.17.7.1). Catalysed by (E)-4-hydroxy-3-methylbut-2-enyl-diphosphate synthase: AciPR4_1024. Alternatively: 1-Hydroxy-2-methyl-2-butenyl 4-diphosphate + H2O + Oxidized flavodoxin <=> 2-C-Methyl-D-erythritol 2,4-cyclodiphosphate + Reduced flavodoxin (R10859, EC 1.17.7.3). Catalysed by (E)-4-hydroxy-3-methylbut-2-enyl-diphosphate synthase: AciPR4_1024.
7. 1-Hydroxy-2-methyl-2-butenyl 4-diphosphate <=> Isopentenyl diphosphate. 1-Hydroxy-2-methyl-2-butenyl 4-diphosphate + 2 Reduced ferredoxin + 2 H+ <=> Isopentenyl diphosphate + 2 Oxidized ferredoxin + H2O (R05884, EC 1.17.7.4). Catalysed by 4-hydroxy-3-methylbut-2-en-1-yl diphosphate reductase: AciPR4_1995.
8. Isopentenyl diphosphate <=> Dimethylallyl diphosphate. Reaction R01123. No gene is listed for this step.

Pimeloyl-ACP biosynthesis, BioC-BioH pathway, malonyl-ACP => pimeloyl-ACP (module M00572, partly present)
1. Malonyl-[acyl-carrier protein] <=> Malonyl-[acp] methyl ester. Reaction R09543. No gene is listed for this step.
2. Malonyl-[acp] methyl ester <=> 3-Ketoglutaryl-[acp] methyl ester. Malonyl-[acp] methyl ester + Malonyl-[acyl-carrier protein] <=> 3-Ketoglutaryl-[acp] methyl ester + CO2 + Acyl-carrier protein (R10115, EC 2.3.1.179). Catalysed by 3-oxoacyl-[acyl-carrier-protein] synthase II: AciPR4_0288, AciPR4_2110.
3. 3-Ketoglutaryl-[acp] methyl ester <=> 3-Hydroxyglutaryl-[acp] methyl ester. 3-Ketoglutaryl-[acp] methyl ester + NADPH + H+ <=> 3-Hydroxyglutaryl-[acp] methyl ester + NADP+ (R10116, EC 1.1.1.100). Catalysed by 3-oxoacyl-[acyl-carrier protein] reductase: AciPR4_0400, AciPR4_0689, AciPR4_3005, AciPR4_3686, AciPR4_3938, AciPR4_4140.
4. 3-Hydroxyglutaryl-[acp] methyl ester <=> Enoylglutaryl-[acp] methyl ester. 3-Hydroxyglutaryl-[acp] methyl ester <=> Enoylglutaryl-[acp] methyl ester + H2O (R10117, EC 4.2.1.59). Catalysed by 3-hydroxyacyl-[acyl-carrier-protein] dehydratase: AciPR4_3684.
5. Enoylglutaryl-[acp] methyl ester <=> Glutaryl-[acp] methyl ester. Enoylglutaryl-[acp] methyl ester + NADPH + H+ <=> Glutaryl-[acp] methyl ester + NADP+ (R10118, EC 1.3.1.10). Catalysed by enoyl-[acyl-carrier protein] reductase I: AciPR4_0933.
6. Glutaryl-[acp] methyl ester <=> 3-Ketopimeloyl-[acp] methyl ester. Glutaryl-[acp] methyl ester + Malonyl-[acyl-carrier protein] <=> 3-Ketopimeloyl-[acp] methyl ester + CO2 + Acyl-carrier protein (R10119, EC 2.3.1.179). Catalysed by 3-oxoacyl-[acyl-carrier-protein] synthase II: AciPR4_0288, AciPR4_2110.
7. 3-Ketopimeloyl-[acp] methyl ester <=> 3-Hydroxypimeloyl-[acp] methyl ester. 3-Ketopimeloyl-[acp] methyl ester + NADPH + H+ <=> 3-Hydroxypimeloyl-[acp] methyl ester + NADP+ (R10120, EC 1.1.1.100). Catalysed by 3-oxoacyl-[acyl-carrier protein] reductase: AciPR4_0400, AciPR4_0689, AciPR4_3005, AciPR4_3686, AciPR4_3938, AciPR4_4140.
8. 3-Hydroxypimeloyl-[acp] methyl ester <=> Enoylpimeloyl-[acp] methyl ester. 3-Hydroxypimeloyl-[acp] methyl ester <=> Enoylpimeloyl-[acp] methyl ester + H2O (R10121, EC 4.2.1.59). Catalysed by 3-hydroxyacyl-[acyl-carrier-protein] dehydratase: AciPR4_3684.
9. Enoylpimeloyl-[acp] methyl ester <=> Pimeloyl-[acyl-carrier protein] methyl ester. Enoylpimeloyl-[acp] methyl ester + NADPH + H+ <=> Pimeloyl-[acyl-carrier protein] methyl ester + NADP+ (R10122, EC 1.3.1.10). Catalysed by enoyl-[acyl-carrier protein] reductase I: AciPR4_0933.
10. Pimeloyl-[acyl-carrier protein] methyl ester <=> Pimeloyl-[acyl-carrier protein]. Reaction R09725. No gene is listed for this step.

Heme biosynthesis, bacteria, glutamyl-tRNA => coproporphyrin III => heme (module M00926, partly present)
1. L-Glutamyl-tRNA(Glu) <=> (S)-4-Amino-5-oxopentanoate. Reaction R04109 (AciPR4_1112), as in step 2 of module M00121.
2. (S)-4-Amino-5-oxopentanoate <=> 5-Aminolevulinate. Reaction R02272 (AciPR4_0506), as in step 3 of module M00121.
3. 5-Aminolevulinate <=> Porphobilinogen. Reaction R00036 (AciPR4_0007), as in step 4 of module M00121.
4. Porphobilinogen <=> Hydroxymethylbilane. Reaction R00084 (AciPR4_1113), as in step 5 of module M00121.
5. Hydroxymethylbilane <=> Uroporphyrinogen III. Reaction R03165 (AciPR4_1114), as in step 6 of module M00121.
6. Uroporphyrinogen III <=> Coproporphyrinogen III. Reaction R03197 (AciPR4_3786), as in step 7 of module M00121.
7. Coproporphyrinogen III <=> Coproporphyrin III. Coproporphyrinogen III + 3 Oxygen <=> Coproporphyrin III + 3 Hydrogen peroxide (R04178, EC 1.3.3.15). Catalysed by protoporphyrinogen/coproporphyrinogen III oxidase: AciPR4_3784.
8. Coproporphyrin III <=> Fe-coproporphyrin III. Fe-coproporphyrin III + 2 H+ <=> Coproporphyrin III + Fe2+ (R11329, EC 4.99.1.9). Catalysed by protoporphyrin/coproporphyrin ferrochelatase: AciPR4_3785.
9. Fe-coproporphyrin III <=> Heme. Reaction R11522. No gene is listed for this step.

Siroheme biosynthesis, glutamyl-tRNA => siroheme (module M00846, partly present)
1. L-Glutamyl-tRNA(Glu) <=> (S)-4-Amino-5-oxopentanoate. Reaction R04109 (AciPR4_1112), as in step 2 of module M00121.
2. (S)-4-Amino-5-oxopentanoate <=> 5-Aminolevulinate. Reaction R02272 (AciPR4_0506), as in step 3 of module M00121.
3. 5-Aminolevulinate <=> Porphobilinogen. Reaction R00036 (AciPR4_0007), as in step 4 of module M00121.
4. Porphobilinogen <=> Hydroxymethylbilane. Reaction R00084 (AciPR4_1113), as in step 5 of module M00121.
5. Hydroxymethylbilane <=> Uroporphyrinogen III. Reaction R03165 (AciPR4_1114), as in step 6 of module M00121.
6. Uroporphyrinogen III <=> Precorrin 2. 2 S-Adenosyl-L-methionine + Uroporphyrinogen III <=> 2 S-Adenosyl-L-homocysteine + Precorrin 2 (R03194, EC 2.1.1.107). Catalysed by uroporphyrin-III C-methyltransferase: AciPR4_1678.
7. Precorrin 2 <=> Sirohydrochlorin. Precorrin 2 + NAD+ <=> Sirohydrochlorin + NADH + H+ (R03947, EC 1.3.1.76). Catalysed by precorrin-2 dehydrogenase: AciPR4_1677.
8. Sirohydrochlorin <=> Siroheme. Reaction R02864. No gene is listed for this step.

Tryptophan biosynthesis, chorismate => tryptophan (module M00023, partly present)
1. Chorismate <=> Anthranilate. Chorismate + Ammonia <=> Anthranilate + Pyruvate + H2O (R00985, EC 4.1.3.27). Catalysed by anthranilate synthase component I: AciPR4_2592. Alternatively: Chorismate + L-Glutamine <=> Anthranilate + Pyruvate + L-Glutamate (R00986, EC 4.1.3.27). Catalysed by anthranilate synthase component I: AciPR4_2592.
2. Anthranilate <=> N-(5-Phospho-D-ribosyl)anthranilate. N-(5-Phospho-D-ribosyl)anthranilate + Diphosphate <=> Anthranilate + 5-Phospho-alpha-D-ribose 1-diphosphate (R01073, EC 2.4.2.18). Catalysed by anthranilate phosphoribosyltransferase: AciPR4_3147.
3. N-(5-Phospho-D-ribosyl)anthranilate <=> 1-(2-Carboxyphenylamino)-1-deoxy-D-ribulose 5-phosphate (R03509, EC 5.3.1.24). Catalysed by phosphoribosylanthranilate isomerase: AciPR4_3875.
4. 1-(2-Carboxyphenylamino)-1-deoxy-D-ribulose 5-phosphate <=> Indoleglycerol phosphate. 1-(2-Carboxyphenylamino)-1-deoxy-D-ribulose 5-phosphate <=> Indoleglycerol phosphate + CO2 + H2O (R03508, EC 4.1.1.48). Catalysed by indole-3-glycerol phosphate synthase: AciPR4_3876.
5. Indoleglycerol phosphate <=> L-Tryptophan. L-Serine + Indoleglycerol phosphate <=> L-Tryptophan + D-Glyceraldehyde 3-phosphate + H2O (R02722, EC 4.2.1.20). Catalysed by tryptophan synthase alpha chain: AciPR4_3865; tryptophan synthase beta chain: AciPR4_3866.

De novo pyrimidine biosynthesis, glutamine (+ PRPP) => UMP (module M00051, partly present)
1. L-Glutamine <=> Carbamoyl phosphate. 2 ATP + L-Glutamine + HCO3- + H2O <=> 2 ADP + Orthophosphate + L-Glutamate + Carbamoyl phosphate (R00575, EC 6.3.5.5). Catalysed by carbamoyl-phosphate synthase large subunit: AciPR4_2004; carbamoyl-phosphate synthase small subunit: AciPR4_2005.
2. Carbamoyl phosphate <=> N-Carbamoyl-L-aspartate. Carbamoyl phosphate + L-Aspartate <=> Orthophosphate + N-Carbamoyl-L-aspartate (R01397, EC 2.1.3.2). Catalysed by aspartate carbamoyltransferase catalytic subunit: AciPR4_0276.
3. N-Carbamoyl-L-aspartate <=> (S)-Dihydroorotate. (S)-Dihydroorotate + H2O <=> N-Carbamoyl-L-aspartate (R01993, EC 3.5.2.3). Catalysed by dihydroorotase: AciPR4_0275, AciPR4_0829.
4. (S)-Dihydroorotate <=> Orotate. (S)-Dihydroorotate + NAD+ <=> Orotate + H+ + NADH (R01869, EC 1.3.1.14). Catalysed by dihydroorotate dehydrogenase (NAD+) catalytic subunit: AciPR4_0952.
5. Orotate + 5-Phospho-alpha-D-ribose 1-diphosphate <=> Orotidine 5'-phosphate. Orotidine 5'-phosphate + Diphosphate <=> Orotate + 5-Phospho-alpha-D-ribose 1-diphosphate (R01870, EC 2.4.2.10). Catalysed by orotate phosphoribosyltransferase: AciPR4_1771.
6. Orotidine 5'-phosphate <=> UMP. Orotidine 5'-phosphate <=> UMP + CO2 (R00965, EC 4.1.1.23). Catalysed by orotidine-5'-phosphate decarboxylase: AciPR4_1944.

Thiamine biosynthesis, prokaryotes, AIR (+ DXP/glycine) => TMP/TPP (module M00895, partly present)
1. Sulfur-carrier protein <=> Adenylyl-[sulfur-carrier protein]. Reaction R07459. No gene is listed for this step.
2. Adenylyl-[sulfur-carrier protein] <=> Thiocarboxy-[sulfur-carrier protein]. Reaction R07461. No gene is listed for this step.
3. New starting compound: Glycine <=> Iminoglycine. Glycine + Oxygen <=> Iminoglycine + Hydrogen peroxide (R07463, EC 1.4.3.19). Catalysed by glycine oxidase: AciPR4_2992.
4. 1-Deoxy-D-xylulose 5-phosphate + Iminoglycine + Thiocarboxy-[sulfur-carrier protein] <=> 2-[(2R,5Z)-2-Carboxy-4-methylthiazol-5(2H)-ylidene]ethyl phosphate. 1-Deoxy-D-xylulose 5-phosphate + Iminoglycine + Thiocarboxy-[sulfur-carrier protein] <=> 2-[(2R,5Z)-2-Carboxy-4-methylthiazol-5(2H)-ylidene]ethyl phosphate + Sulfur-carrier protein + 2 H2O (R10247, EC 2.8.1.10). Catalysed by thiazole synthase: AciPR4_2470.
5. 2-[(2R,5Z)-2-Carboxy-4-methylthiazol-5(2H)-ylidene]ethyl phosphate <=> 2-(2-Carboxy-4-methylthiazol-5-yl)ethyl phosphate. Reaction R09977. No gene is listed for this step.
6. New starting compound: Aminoimidazole ribotide <=> 4-Amino-2-methyl-5-(phosphooxymethyl)pyrimidine. Aminoimidazole ribotide + S-Adenosyl-L-methionine <=> 4-Amino-2-methyl-5-(phosphooxymethyl)pyrimidine + 5'-Deoxyadenosine + L-Methionine + Formate + CO (R03472, EC 4.1.99.17). Catalysed by phosphomethylpyrimidine synthase: AciPR4_1764.
7. 4-Amino-2-methyl-5-(phosphooxymethyl)pyrimidine <=> 4-Amino-5-hydroxymethyl-2-methylpyrimidine diphosphate. ATP + 4-Amino-2-methyl-5-(phosphooxymethyl)pyrimidine <=> ADP + 4-Amino-5-hydroxymethyl-2-methylpyrimidine diphosphate (R04509, EC 2.7.4.7). Catalysed by hydroxymethylpyrimidine/phosphomethylpyrimidine kinase: AciPR4_1946.
8. 4-Amino-5-hydroxymethyl-2-methylpyrimidine diphosphate + 2-(2-Carboxy-4-methylthiazol-5-yl)ethyl phosphate <=> Thiamin monophosphate. 4-Amino-5-hydroxymethyl-2-methylpyrimidine diphosphate + 2-(2-Carboxy-4-methylthiazol-5-yl)ethyl phosphate <=> Thiamin monophosphate + Diphosphate + CO2 (R10712, EC 2.5.1.3). Catalysed by thiamine-phosphate pyrophosphorylase: AciPR4_2038.
9. Thiamin monophosphate <=> Thiamin diphosphate. ATP + Thiamin monophosphate <=> ADP + Thiamin diphosphate (R00617, EC 2.7.4.16). Catalysed by thiamine-monophosphate kinase: AciPR4_3457.

Glucuronate pathway (uronate pathway) (module M00014, partly present)
1. UDP-glucose <=> UDP-glucuronate. UDP-glucose + H2O + 2 NAD+ <=> UDP-glucuronate + 2 NADH + 2 H+ (R00286, EC 1.1.1.22). Catalysed by UDPglucose 6-dehydrogenase: AciPR4_2176.
2. UDP-glucuronate <=> beta-D-Glucuronoside. Reaction R01383. No gene is listed for this step.
3. beta-D-Glucuronoside <=> D-Glucuronate. H2O + beta-D-Glucuronoside <=> D-Glucuronate + Alcohol (R01478, EC 3.2.1.31). Catalysed by beta-glucuronidase: AciPR4_3511.
4. D-Glucuronate <=> L-Gulonate. L-Gulonate + NADP+ <=> D-Glucuronate + NADPH + H+ (R01481, EC 1.1.1.2). Catalysed by alcohol dehydrogenase (NADP+): AciPR4_0028.
5. L-Gulonate <=> 3-Dehydro-L-gulonate. Reaction R02640. No gene is listed for this step.
6. 3-Dehydro-L-gulonate <=> L-Xylulose. Reaction R01905. No gene is listed for this step.
7. L-Xylulose <=> Xylitol. Reaction R01904. No gene is listed for this step.
8. Xylitol <=> D-Xylulose. Xylitol + NAD+ <=> D-Xylulose + NADH + H+ (R01896, EC 1.1.1.14). Catalysed by L-iditol 2-dehydrogenase: AciPR4_1062, AciPR4_1854, AciPR4_1985.
9. D-Xylulose <=> D-Xylulose 5-phosphate. ATP + D-Xylulose <=> ADP + D-Xylulose 5-phosphate (R01639, EC 2.7.1.17). Catalysed by xylulokinase: AciPR4_4239.

Purine degradation, xanthine => urea (module M00546, partly present)
1. Xanthine <=> Urate. Xanthine + NAD+ + H2O <=> Urate + NADH + H+ (R02103, EC 1.17.1.4). Catalysed by xanthine dehydrogenase YagR molybdenum-binding subunit: AciPR4_1972, AciPR4_3169; xanthine dehydrogenase YagS FAD-binding subunit: AciPR4_1971; xanthine dehydrogenase YagT iron-sulfur-binding subunit: AciPR4_1970.
2. Urate <=> 5-Hydroxyisourate. Urate + Oxygen + H2O <=> 5-Hydroxyisourate + Hydrogen peroxide (R02106, EC 1.7.3.3). Catalysed by urate oxidase: AciPR4_3479.
3. 5-Hydroxyisourate <=> 5-Hydroxy-2-oxo-4-ureido-2,5-dihydro-1H-imidazole-5-carboxylate. 5-Hydroxyisourate + H2O <=> 5-Hydroxy-2-oxo-4-ureido-2,5-dihydro-1H-imidazole-5-carboxylate (R06601, EC 3.5.2.17). Catalysed by 5-hydroxyisourate hydrolase: AciPR4_3478.
4. 5-Hydroxy-2-oxo-4-ureido-2,5-dihydro-1H-imidazole-5-carboxylate <=> (S)-Allantoin. 5-Hydroxy-2-oxo-4-ureido-2,5-dihydro-1H-imidazole-5-carboxylate <=> (S)-Allantoin + CO2 (R06604, EC 4.1.1.97). Catalysed by 2-oxo-4-hydroxy-4-carboxy-5-ureidoimidazoline decarboxylase: AciPR4_3477.
5. (S)-Allantoin <=> Allantoate. (S)-Allantoin + H2O <=> Allantoate (R02425, EC 3.5.2.5). Catalysed by allantoinase: AciPR4_3476.
6. Allantoate <=> Urea. Reaction R02422. No gene is listed for this step.

Pyrimidine deoxyribonucleotide biosynthesis, UDP => dTTP (module M00938, partly present)
1. UDP <=> dUDP. Reaction R02018 (AciPR4_2067, AciPR4_2066), as in step 7 of module M00053.
2. dUDP <=> dUTP. Reaction R02331 (AciPR4_3150), as in step 8 of module M00053.
3. dUTP <=> dUMP. dUTP + H2O <=> dUMP + Diphosphate (R02100, EC 3.6.1.23). Catalysed by dUTP diphosphatase: AciPR4_3808.
4. dUMP <=> dTMP. Reaction R02101 or R06613. No gene is listed for this step.
5. dTMP <=> dTDP. ATP + dTMP <=> ADP + dTDP (R02094, EC 2.7.4.9). Catalysed by dTMP kinase: AciPR4_1919.
6. dTDP <=> dTTP. ATP + dTDP <=> ADP + dTTP (R02093, EC 2.7.4.6). Catalysed by nucleoside-diphosphate kinase: AciPR4_3150.

CDP-Tyv biosynthesis, Glc-1P => CDP-Par => CDP-Tyv (module M01029, partly present)
1. D-Glucose 1-phosphate <=> CDP-glucose. CTP + D-Glucose 1-phosphate <=> Diphosphate + CDP-glucose (R00956, EC 2.7.7.33). Catalysed by glucose-1-phosphate cytidylyltransferase: AciPR4_1473.
2. CDP-glucose <=> CDP-4-dehydro-6-deoxy-D-glucose. CDP-glucose <=> CDP-4-dehydro-6-deoxy-D-glucose + H2O (R02426, EC 4.2.1.45). Catalysed by CDP-glucose 4,6-dehydratase: AciPR4_1471.
3. CDP-4-dehydro-6-deoxy-D-glucose <=> CDP-4-dehydro-3,6-dideoxy-D-glucose. CDP-4-dehydro-3,6-dideoxy-D-glucose + NAD+ + H2O <=> CDP-4-dehydro-6-deoxy-D-glucose + NADH + H+ (R03391, EC 1.17.1.1). Catalysed by CDP-4-dehydro-6-deoxyglucose reductase, E1: AciPR4_1474. Alternatively: CDP-4-dehydro-3,6-dideoxy-D-glucose + NADP+ + H2O <=> CDP-4-dehydro-6-deoxy-D-glucose + NADPH + H+ (R03392, EC 1.17.1.1). Catalysed by CDP-4-dehydro-6-deoxyglucose reductase, E1: AciPR4_1474.
